One subsystem of Model Exported from COBRA Toolbox (emilpaulitz/PCM), a genome-scale metabolic model of an organism or community that the file does not name: 51 reactions and 107 genes.

- Adenosine 5-triphosphate + Aspartate → Adenosine 5-diphosphate + Aspartyl-4-phosphate in the chloroplast. ATP:L-aspartate 4-phosphotransferase (EC 2.7.2.4), encoded by LOC122053324 or lcl_NC_055990.1_prot_XP_042468403.1_776.
- Adenosine 5-triphosphate + H+, proton + N-Acetyl-L-glutamate ⇌ Adenosine 5-diphosphate + N-Acetyl-L-glutamate 5-phosphate in the chloroplast. ATP:N-acetyl-L-glutamate 5-phosphotransferase (EC 2.7.2.8), encoded by LOC121989279 or LOC121998230.
- NADP+ + Orthophosphate + H+, proton + N-Acetyl-L-glutamate 5-semialdehyde ⇌ NADPH + N-Acetyl-L-glutamate 5-phosphate in the chloroplast. N-acetyl-L-glutamate-5-semialdehyde:NADP+ 5-oxidoreductase (phosphrylating) (EC 1.2.1.38), encoded by LOC122038727.
- NADP+ + Orthophosphate + Aspartate 4-semialdehyde ⇌ NADPH + H+, proton + Aspartyl-4-phosphate in the chloroplast. L-Aspartate-4-semialdehyde:NADP+ oxidoreductase (phosphorylating) (EC 1.2.1.11), encoded by LOC122020492 or LOC122024274.
- 2 Pyruvate + H+, proton → CO2, carbon dioxide + 2-Acetolactate in the chloroplast. pyruvate:pyruvate acetaldehydetransferase (decarboxylating); (EC 2.2.1.6), encoded by LOC121967517 or LOC122052747.
- ThPP, Thiamine pyrophosphate + 2-Acetolactate ⇌ Pyruvate + 2-(alpha-Hydroxyethyl)thiamine diphosphate in the chloroplast. (S)-2-Acetolactate pyruvate-lyase (carboxylating) (EC 2.2.1.6), encoded by LOC121967517 or LOC122052747.
- alpha-Ketoglutarate, 2-Oxoglutarate + L-Alanine ⇌ Pyruvate + Glutamate in the chloroplast. L-alanine:2-oxoglutarate aminotransferase (EC 2.6.1.2), encoded by lcl_NC_055988.1_prot_XP_042456839.1_1453 or lcl_NC_055989.1_prot_XP_042462060.1_1412 or lcl_NC_055998.1_prot_XP_042413086.1_2697 or lcl_NC_055998.1_prot_XP_042413087.1_2698 or lcl_NC_055999.1_prot_XP_042417758.1_2759.
- Pyruvate + 2 H+, proton + 2-Oxobutanoate → CO2, carbon dioxide + (S)-2-Aceto-2-hydroxybutanoate in the chloroplast. pyruvate:2-oxobutanoate acetaldehydetransferase (decarboxylating) (EC 2.2.1.6), encoded by LOC121967517 or LOC122052747.
- (S)-2-Aceto-2-hydroxybutanoate ⇌ (R)-3-Hydroxy-3-methyl-2-oxopentanoate in the chloroplast. (S)-2-Aceto-2-hydroxybutanoate:NADP+ oxidoreductase (isomerizing) (EC 1.1.1.86), encoded by LOC121972266 or LOC122008832 or LOC122015082 or LOC122031146 or lcl_NC_055986.1_prot_XP_042379892.1_2843 or lcl_NC_055987.1_prot_XP_042446175.1_2811 or lcl_NC_056000.1_prot_XP_042420630.1_3023 or lcl_NC_056001.1_prot_XP_042427693.1_3233.
- NADP+ + (R)-2,3-Dihydroxy-3-methylpentanoate ⇌ NADPH + H+, proton + (R)-3-Hydroxy-3-methyl-2-oxopentanoate in the chloroplast. (R)-2,3-Dihydroxy-3-methylpentanoate:NADP+ oxidoreductase (isomerizing) (EC 1.1.1.86), encoded by LOC121972266 or LOC122008832 or LOC122015082 or LOC122031146 or lcl_NC_055986.1_prot_XP_042379892.1_2843 or lcl_NC_055987.1_prot_XP_042446175.1_2811 or lcl_NC_056000.1_prot_XP_042420630.1_3023 or lcl_NC_056001.1_prot_XP_042427693.1_3233.
- Oxalosuccinate ⇌ CO2, carbon dioxide + alpha-Ketoglutarate, 2-Oxoglutarate + 2 H+, proton in the chloroplast. oxalosuccinate carboxy-lyase (2-oxoglutarate-forming) (EC 1.1.1.42), encoded by LOC121991882 or LOC121993147 or LOC121995788 or LOC121997111 or lcl_NC_055994.1_prot_XP_042387950.1_477 or lcl_NC_055995.1_prot_XP_042392845.1_595 or lcl_NC_055996.1_prot_XP_042401887.1_379 or lcl_NC_055996.1_prot_XP_042403760.1_2741 or lcl_NC_055997.1_prot_XP_042405493.1_415 or lcl_NC_055997.1_prot_XP_042407293.1_2660.
- NADP+ + Isocitrate ⇌ NADPH + CO2, carbon dioxide + alpha-Ketoglutarate, 2-Oxoglutarate in the chloroplast. Isocitrate:NADP+ oxidoreductase (decarboxylating) (EC 1.1.1.42), encoded by LOC121991882 or LOC121993147 or LOC121995788 or LOC121997111 or lcl_NC_055994.1_prot_XP_042387950.1_477 or lcl_NC_055995.1_prot_XP_042392845.1_595 or lcl_NC_055996.1_prot_XP_042401887.1_379 or lcl_NC_055996.1_prot_XP_042403760.1_2741 or lcl_NC_055997.1_prot_XP_042405493.1_415 or lcl_NC_055997.1_prot_XP_042407293.1_2660.
- alpha-Ketoglutarate, 2-Oxoglutarate + Aspartate ⇌ Glutamate + Oxaloacetate in the chloroplast. L-Aspartate:2-oxoglutarate aminotransferase (EC 2.6.1.1), encoded by LOC121971164 or LOC121976504 or LOC122031878 or LOC122034202 or lcl_NC_056007.1_prot_XP_042449277.1_1696 or lcl_NC_056007.1_prot_XP_042449278.1_1695.
- alpha-Ketoglutarate, 2-Oxoglutarate + Phenylalanine ⇌ Glutamate + Phenylpyruvate in the chloroplast. L-Phenylalanine:2-oxoglutarate aminotransferase (EC 2.6.1.1, 2.6.1.9), encoded by LOC121971164 or LOC121976504 or LOC122031878 or LOC122034202 or lcl_NC_056007.1_prot_XP_042449277.1_1696 or lcl_NC_056007.1_prot_XP_042449278.1_1695.
- alpha-Ketoglutarate, 2-Oxoglutarate + L-Leucine ⇌ Glutamate + 4-Methyl-2-oxopentanoate in the chloroplast. L-Leucine:2-oxoglutarate aminotransferase (EC 2.6.1.42), encoded by LOC122046256.
- alpha-Ketoglutarate, 2-Oxoglutarate + L-Valine ⇌ Glutamate + 3-Methyl-2-oxobutanoate in the chloroplast. L-Valine:2-oxoglutarate aminotransferase (EC 2.6.1.42), encoded by LOC122046256.
- alpha-Ketoglutarate, 2-Oxoglutarate + H+, proton + L-Isoleucine ⇌ Glutamate + (S)-3-Methyl-2-oxopentanoic acid in the chloroplast. L-Isoleucine:2-oxoglutarate aminotransferase (EC 2.6.1.42), encoded by LOC122046256.
- Glutamate + H+, proton + N-Acetylornithine → L-Ornithine + N-Acetyl-L-glutamate in the chloroplast. N2-Acetyl-L-ornithine:L-glutamate N-acetyltransferase (EC 2.3.1.35), encoded by LOC122003041 or LOC122007296.
- [FA0705] CoA 2:0 [Acetyl coenzyme A] + Glutamate + H+, proton ⇌ CoA + N-Acetyl-L-glutamate in the chloroplast. acetyl-CoA:L-glutamate N-acetyltransferase (EC 2.3.1.1), encoded by LOC122003041 or LOC122007296.
- alpha-Ketoglutarate, 2-Oxoglutarate + H+, proton + N-Acetylornithine ⇌ Glutamate + N-Acetyl-L-glutamate 5-semialdehyde in the chloroplast. N2-Acetyl-L-ornithine:2-oxoglutarate aminotransferase (EC 2.6.1.11), encoded by LOC122001164 or LOC122005445.
- NAD+ + CoA + 3 H+, proton + (S)-3-Methyl-2-oxopentanoic acid ⇌ NADH + CO2, carbon dioxide + (S)-2-Methylbutanoyl-CoA in the chloroplast. (S)-3-methyl-2-oxopentanoate:NAD+ 2-oxidoreductase (CoA-methylbutanoylating) (EC 1.2.1.25), encoded by lcl_NC_055998.1_prot_XP_042412604.1_2134 or lcl_NC_056003.1_prot_XP_042438390.1_1212 or lcl_NC_056003.1_prot_XP_042438853.1_1208 or lcl_NC_056007.1_prot_XP_042448339.1_688 or rbcL_GeneID:41826170_ribulose. Evidence and GPR from Uniprot or BRENDA
- NADH + CO2, carbon dioxide + 2 H+, proton + 2-Oxobutanoate ⇌ NAD+ + D-erythro-3-Methylmalate in the chloroplast. (2R,3S)-3-methylmalate:NAD+ oxidoreductase (EC 1.1.1.85), encoded by LOC121967870 or LOC121969309 or LOC122053117 or lcl_NC_055990.1_prot_XP_042470934.1_3854 or lcl_NC_055991.1_prot_XP_042374295.1_4084 or lcl_NC_055992.1_prot_XP_042375265.1_312 or lcl_NC_055993.1_prot_XP_042381417.1_258 or lcl_NC_055993.1_prot_XP_042381418.1_257.
- H2O, water + [FA0705] CoA 2:0 [Acetyl coenzyme A] + 3-Methyl-2-oxobutanoate → CoA + H+, proton + alpha-Isopropylmalate in the chloroplast. acetyl-CoA:3-methyl-2-oxobutanoate C-acetyltransferase (thioester-hydrolysing, carboxymethyl-forming); (EC 2.3.3.13), encoded by LOC122001584 or LOC122005886 or LOC122037408.
- NADP+ + 2 H+, proton + Isocitrate ⇌ NADPH + Oxalosuccinate in the chloroplast. Isocitrate:NADP+ oxidoreductase (EC 1.1.1.42), encoded by LOC121991882 or LOC121993147 or LOC121995788 or LOC121997111 or lcl_NC_055994.1_prot_XP_042387950.1_477 or lcl_NC_055995.1_prot_XP_042392845.1_595 or lcl_NC_055996.1_prot_XP_042401887.1_379 or lcl_NC_055996.1_prot_XP_042403760.1_2741 or lcl_NC_055997.1_prot_XP_042405493.1_415 or lcl_NC_055997.1_prot_XP_042407293.1_2660.
- 2 H+, proton + alpha-Isopropylmalate ⇌ H2O, water + 2-Isopropylmaleate in the chloroplast. 2-Isopropylmalate hydro-lyase (EC 4.2.1.33), encoded by At2g43090 and (lcl_NC_055994.1_prot_XP_042388189.1_610 or lcl_NC_055995.1_prot_XP_042392943.1_740).
- H2O, water + [FA0705] CoA 2:0 [Acetyl coenzyme A] + Oxaloacetate → CoA + H+, proton + Citrate in the chloroplast. acetyl-CoA:oxaloacetate C-acetyltransferase (thioester-hydrolysing) (EC 2.3.3.1, 2.3.3.3, 2.3.3.5, 2.3.3.16), encoded by lcl_NC_055988.1_prot_XP_042459609.1_4778 or lcl_NC_055988.1_prot_XP_042459610.1_4779 or lcl_NC_055989.1_prot_XP_042465078.1_4890 or lcl_NC_055989.1_prot_XP_042465079.1_4891 or lcl_NC_056006.1_prot_XP_042446764.1_75 or lcl_NC_056007.1_prot_XP_042449458.1_73.
- 2 H+, proton + (2R,3S)-3-Isopropylmalate ⇌ H2O, water + 2-Isopropylmaleate in the chloroplast. 3-Isopropylmalate hydro-lyase (EC 4.2.1.33), encoded by At2g43090 and (lcl_NC_055994.1_prot_XP_042388189.1_610 or lcl_NC_055995.1_prot_XP_042392943.1_740).
- Citrate ⇌ H2O, water + cis-Aconitate in the chloroplast. citrate hydro-lyase (cis-aconitate-forming) (EC 4.2.1.3), encoded by LOC121967612 or LOC121970806 or LOC121976801 or LOC121984460 or LOC122016472 or LOC122052850 or lcl_NC_055990.1_prot_XP_042470514.1_3376 or lcl_NC_055991.1_prot_XP_042373873.1_3604 or lcl_NC_055992.1_prot_XP_042377707.1_3208 or lcl_NC_055993.1_prot_XP_042385089.1_4481 or lcl_NC_055994.1_prot_XP_042388572.1_1135 or lcl_NC_055995.1_prot_XP_042393326.1_1265 or lcl_NC_056001.1_prot_XP_042429702.1_1590.
- Isocitrate ⇌ H2O, water + cis-Aconitate in the chloroplast. isocitrate hydro-lyase (cis-aconitate-forming) (EC 4.2.1.3), encoded by LOC121967612 or LOC121970806 or LOC121976801 or LOC121984460 or LOC122016472 or LOC122052850 or lcl_NC_055990.1_prot_XP_042470514.1_3376 or lcl_NC_055991.1_prot_XP_042373873.1_3604 or lcl_NC_055992.1_prot_XP_042377707.1_3208 or lcl_NC_055993.1_prot_XP_042385089.1_4481 or lcl_NC_055994.1_prot_XP_042388572.1_1135 or lcl_NC_055995.1_prot_XP_042393326.1_1265 or lcl_NC_056001.1_prot_XP_042429702.1_1590.
- (R)-2,3-dihydroxy-3-methylbutanoate ⇌ H2O, water + 3-Methyl-2-oxobutanoate in the chloroplast. (R)-2,3-Dihydroxy-3-methylbutanoate hydro-lyase (EC 4.2.1.9), encoded by LOC121969872 or LOC121974979 or lcl_NC_055992.1_prot_XP_042376094.1_1343 or lcl_NC_055993.1_prot_XP_042382229.1_1267.
- H2O, water + 2-Methylmaleate → D-erythro-3-Methylmalate in the chloroplast. 2-methylmaleate hydratase; (EC 4.2.1.35), encoded by lcl_NC_055988.1_prot_XP_042456134.1_588 or lcl_NC_055988.1_prot_XP_042456135.1_589 or lcl_NC_055989.1_prot_XP_042461386.1_594 or lcl_NC_055989.1_prot_XP_042461387.1_595 or lcl_NC_055989.1_prot_XP_042461388.1_596 or lcl_NC_055994.1_prot_XP_042388189.1_610 or lcl_NC_055995.1_prot_XP_042392943.1_740. Evidence and GPR from Uniprot or BRENDA
- H2O, water + Pyruvate + [FA0705] CoA 2:0 [Acetyl coenzyme A] + H+, proton → CoA + (R)-2-Methylmalate in the chloroplast. rxn05109 (EC 2.3.3.21), encoded by unknown gene. Evidence and GPR from Uniprot or BRENDA
- (R)-2-Methylmalate → H2O, water + 2-Methylmaleate in the chloroplast. (R)-2-methylmalate hydro-lyase (2-methylmaleate-forming) (EC 4.2.1.35), encoded by lcl_NC_055988.1_prot_XP_042456134.1_588 or lcl_NC_055988.1_prot_XP_042456135.1_589 or lcl_NC_055989.1_prot_XP_042461386.1_594 or lcl_NC_055989.1_prot_XP_042461387.1_595 or lcl_NC_055989.1_prot_XP_042461388.1_596 or lcl_NC_055994.1_prot_XP_042388189.1_610 or lcl_NC_055995.1_prot_XP_042392943.1_740. Evidence and GPR from Uniprot or BRENDA
- H2O, water + N-Acetylornithine → Acetate + L-Ornithine + H+, proton in the chloroplast. N2-acetyl-L-ornithine amidohydrolase (EC 3.5.1.14, 3.5.1.16), encoded by Potri.001G143200 or Potri.003G091100. Evidence and GPR from Uniprot or BRENDA
- NAD+ + H+, proton + (2R,3S)-3-Isopropylmalate → NADH + (2S)-2-Isopropyl-3-oxosuccinate in the chloroplast. (2R,3S)-3-isopropylmalate:NAD+ oxidoreductase (EC 1.1.1.85), encoded by LOC121967870 or LOC121969309 or LOC122053117 or lcl_NC_055990.1_prot_XP_042470934.1_3854 or lcl_NC_055991.1_prot_XP_042374295.1_4084 or lcl_NC_055992.1_prot_XP_042375265.1_312 or lcl_NC_055993.1_prot_XP_042381417.1_258 or lcl_NC_055993.1_prot_XP_042381418.1_257.
- (2S)-2-Isopropyl-3-oxosuccinate → CO2, carbon dioxide + H+, proton + 4-Methyl-2-oxopentanoate in the chloroplast. 2-Oxo-4-methyl-3-carboxypentanoate decarboxylation (EC 1.1.1.85), encoded by LOC121967870 or LOC121969309 or LOC122053117 or lcl_NC_055990.1_prot_XP_042470934.1_3854 or lcl_NC_055991.1_prot_XP_042374295.1_4084 or lcl_NC_055992.1_prot_XP_042375265.1_312 or lcl_NC_055993.1_prot_XP_042381417.1_258 or lcl_NC_055993.1_prot_XP_042381418.1_257.
- NADP+ + (R)-2,3-dihydroxy-3-methylbutanoate ⇌ NADPH + H+, proton + 3-Hydroxy-3-methyl-2-oxobutanoic acid in the chloroplast. (R)-2,3-Dihydroxy-3-methylbutanoate:NADP+ oxidoreductase (isomerizing) (EC 1.1.1.86), encoded by LOC121972266 or LOC122008832 or LOC122015082 or LOC122031146 or lcl_NC_055986.1_prot_XP_042379892.1_2843 or lcl_NC_055987.1_prot_XP_042446175.1_2811 or lcl_NC_056000.1_prot_XP_042420630.1_3023 or lcl_NC_056001.1_prot_XP_042427693.1_3233.
- NAD+ + CoA + 3 H+, proton + 2-Oxoadipate → NADH + CO2, carbon dioxide + Glutaryl-CoA in the chloroplast. 2-oxoadipate dehydrogenase complex (EC 1.2.1.-), encoded by lcl_NC_055988.1_prot_XP_042457839.1_2660 or lcl_NC_055989.1_prot_XP_042463176.1_2669 or lcl_NC_055994.1_prot_XP_042389117.1_1790 or lcl_NC_055995.1_prot_XP_042393867.1_1924 or lcl_NC_055999.1_prot_XP_042415687.1_116. Imported from aragem model, gpr from Uniprot
- NAD+ + CoA + 4-Methyl-2-oxopentanoate → NADH + CO2, carbon dioxide + 3-Methylbutanoyl-CoA in the chloroplast. 4-methyl-2-oxopentanoate:NAD+ oxidoreductase (CoA-mehtylpropanoylating) (EC 1.2.1.25), encoded by Potri.T029700 or Potri.010G011300 or Potri.005G185400 or Potri.008G219650 or Potri.008G219700 or Potri.005G064000 or Potri.008G100800. Evidence and GPR from Uniprot or BRENDA
- NAD+ + CoA + 3-Methyl-2-oxobutanoate → NADH + CO2, carbon dioxide + 2-Methylpropanoyl-CoA in the chloroplast. 3-methyl-2-oxobutanoate:NAD+ oxidoreductase (CoA-mehtylpropanoylating) (EC 1.2.1.25), encoded by lcl_NC_056003.1_prot_XP_042438390.1_1212 or lcl_NC_056003.1_prot_XP_042438853.1_1208. Evidence and GPR from Uniprot or BRENDA
- Citrate ⇌ Isocitrate in the chloroplast. citrate hydroxymutase (EC 4.2.1.3), encoded by LOC121967612 or LOC121970806 or LOC121976801 or LOC121984460 or LOC122016472 or LOC122052850 or lcl_NC_055990.1_prot_XP_042470514.1_3376 or lcl_NC_055991.1_prot_XP_042373873.1_3604 or lcl_NC_055992.1_prot_XP_042377707.1_3208 or lcl_NC_055993.1_prot_XP_042385089.1_4481 or lcl_NC_055994.1_prot_XP_042388572.1_1135 or lcl_NC_055995.1_prot_XP_042393326.1_1265 or lcl_NC_056001.1_prot_XP_042429702.1_1590.
- (2R,3S)-3-Isopropylmalate ⇌ alpha-Isopropylmalate in the chloroplast. (2R,3S)-3-isopropylmalate hydro-lyase (2-isopropylmaleate-forming) (EC 4.2.1.33), encoded by At2g43090 and (lcl_NC_055994.1_prot_XP_042388189.1_610 or lcl_NC_055995.1_prot_XP_042392943.1_740).
- NAD+ + CoA + alpha-Ketoglutarate, 2-Oxoglutarate → NADH + CO2, carbon dioxide + H+, proton + Succinyl-CoA in the chloroplast. 2-oxoglutarate:NAD+ 2-oxidoreductase (CoA-succinylating); (EC 1.2.1.105), encoded by lcl_NC_056006.1_prot_XP_042446945.1_146 or lcl_NC_056007.1_prot_XP_042449692.1_147. Evidence and GPR from Uniprot or BRENDA
- (R)-2,3-Dihydroxy-3-methylpentanoate → H2O, water + (S)-3-Methyl-2-oxopentanoic acid in the chloroplast. (R)-2,3-Dihydroxy-3-methylpentanoate hydro-lyase (EC 4.2.1.9), encoded by LOC121969872 or LOC121974979 or lcl_NC_055992.1_prot_XP_042376094.1_1343 or lcl_NC_055993.1_prot_XP_042382229.1_1267.
- NAD+ + (2R,3S)-3-Isopropylmalate → NADH + CO2, carbon dioxide + 4-Methyl-2-oxopentanoate in the chloroplast. (2R,3S)-3-isopropylmalate:NAD+ oxidoreductase (EC 1.1.1.85), encoded by LOC121967870 or LOC121969309 or LOC122053117 or lcl_NC_055990.1_prot_XP_042470934.1_3854 or lcl_NC_055991.1_prot_XP_042374295.1_4084 or lcl_NC_055992.1_prot_XP_042375265.1_312 or lcl_NC_055993.1_prot_XP_042381417.1_258 or lcl_NC_055993.1_prot_XP_042381418.1_257.
- 2-(6'-Methylthio)hexylmalic acid → 3-(6'-Methylthio)hexylmalic acid in the chloroplast. 2-(3'-methylthio)hexylmalate hydroxymutase (EC 4.2.1.170), encoded by lcl_NC_055994.1_prot_XP_042388189.1_610 or lcl_NC_055995.1_prot_XP_042392943.1_740. Imported from aragem model, gpr from Uniprot
- 2-(4'-Methylthio)butylmalic acid → 3-(4'-Methylthio)butylmalic acid in the chloroplast. 2-(3'-methylthio)butylmalate hydroxymutase (EC 4.2.1.170), encoded by lcl_NC_055994.1_prot_XP_042388189.1_610 or lcl_NC_055995.1_prot_XP_042392943.1_740. Imported from aragem model, gpr from Uniprot
- 2-(7'-Methylthio)heptylmalic acid → 3-(7'-Methylthio)heptylmalic acid in the chloroplast. 2-(3'-methylthio)heptylmalate hydroxymutase (EC 4.2.1.170), encoded by lcl_NC_055994.1_prot_XP_042388189.1_610 or lcl_NC_055995.1_prot_XP_042392943.1_740. Imported from aragem model, gpr from Uniprot
- 2-(3'-Methylthio)propylmalic acid → 3-(3'-Methylthio)propylmalic acid in the chloroplast. 2-(3'-methylthio)propylmalate hydroxymutase (EC 4.2.1.170), encoded by lcl_NC_055994.1_prot_XP_042388189.1_610 or lcl_NC_055995.1_prot_XP_042392943.1_740. Imported from aragem model, gpr from Uniprot
- 2-(5'-Methylthio)pentylmalic acid → 3-(5'-Methylthio)pentylmalic acid in the chloroplast. 2-(3'-methylthio)pentylmalate hydroxymutase (EC 4.2.1.170), encoded by lcl_NC_055994.1_prot_XP_042388189.1_610 or lcl_NC_055995.1_prot_XP_042392943.1_740. Imported from aragem model, gpr from Uniprot
- 2-Oxo-8-methylthiooctanoic acid + L-Amino acid → 2-Oxo acid + Tetrahomomethionine in the chloroplast. tetrahomomethionine:2-oxo-acid aminotransferase (EC 2.6.1.-), encoded by lcl_NC_056003.1_prot_XP_042436658.1_3799 or lcl_NC_056007.1_prot_XP_042449277.1_1696 or lcl_NC_056007.1_prot_XP_042449278.1_1695. Imported from aragem model, gpr from Uniprot

Genes: LOC121967517, LOC122052747, lcl_NC_055988.1_prot_XP_042456839.1_1453, lcl_NC_055989.1_prot_XP_042462060.1_1412, lcl_NC_055998.1_prot_XP_042413086.1_2697, lcl_NC_055998.1_prot_XP_042413087.1_2698, lcl_NC_055999.1_prot_XP_042417758.1_2759, LOC121991882, LOC121993147, LOC121995788, LOC121997111, lcl_NC_055994.1_prot_XP_042387950.1_477, lcl_NC_055995.1_prot_XP_042392845.1_595, lcl_NC_055996.1_prot_XP_042401887.1_379, lcl_NC_055996.1_prot_XP_042403760.1_2741, lcl_NC_055997.1_prot_XP_042405493.1_415, lcl_NC_055997.1_prot_XP_042407293.1_2660, lcl_NC_055988.1_prot_XP_042459609.1_4778, lcl_NC_055988.1_prot_XP_042459610.1_4779, lcl_NC_055989.1_prot_XP_042465078.1_4890, lcl_NC_055989.1_prot_XP_042465079.1_4891, lcl_NC_056006.1_prot_XP_042446764.1_75, lcl_NC_056007.1_prot_XP_042449458.1_73, LOC121971164, LOC121976504, LOC122031878, LOC122034202, lcl_NC_056007.1_prot_XP_042449277.1_1696, lcl_NC_056007.1_prot_XP_042449278.1_1695, LOC122053324, lcl_NC_055990.1_prot_XP_042468403.1_776, LOC122046256, LOC122001584, LOC122005886, LOC122037408, LOC121967612, LOC121970806, LOC121976801, LOC121984460, LOC122016472, LOC122052850, lcl_NC_055990.1_prot_XP_042470514.1_3376, lcl_NC_055991.1_prot_XP_042373873.1_3604, lcl_NC_055992.1_prot_XP_042377707.1_3208, lcl_NC_055993.1_prot_XP_042385089.1_4481, lcl_NC_055994.1_prot_XP_042388572.1_1135, lcl_NC_055995.1_prot_XP_042393326.1_1265, lcl_NC_056001.1_prot_XP_042429702.1_1590, LOC121967870, LOC121969309, LOC122053117, lcl_NC_055990.1_prot_XP_042470934.1_3854, lcl_NC_055991.1_prot_XP_042374295.1_4084, lcl_NC_055992.1_prot_XP_042375265.1_312, lcl_NC_055993.1_prot_XP_042381417.1_258, lcl_NC_055993.1_prot_XP_042381418.1_257, LOC122003041, LOC122007296, LOC122001164, LOC122005445, LOC122020492, LOC122024274, LOC121989279, LOC121998230, LOC122038727, At2g43090, lcl_NC_055994.1_prot_XP_042388189.1_610, lcl_NC_055995.1_prot_XP_042392943.1_740, LOC121972266, LOC122008832, LOC122015082, LOC122031146, lcl_NC_055986.1_prot_XP_042379892.1_2843, lcl_NC_055987.1_prot_XP_042446175.1_2811, lcl_NC_056000.1_prot_XP_042420630.1_3023, lcl_NC_056001.1_prot_XP_042427693.1_3233, LOC121969872, LOC121974979, lcl_NC_055992.1_prot_XP_042376094.1_1343, lcl_NC_055993.1_prot_XP_042382229.1_1267, lcl_NC_055988.1_prot_XP_042457839.1_2660, lcl_NC_055989.1_prot_XP_042463176.1_2669, lcl_NC_055994.1_prot_XP_042389117.1_1790, lcl_NC_055995.1_prot_XP_042393867.1_1924, lcl_NC_055999.1_prot_XP_042415687.1_116, lcl_NC_056003.1_prot_XP_042436658.1_3799, lcl_NC_056003.1_prot_XP_042438390.1_1212, lcl_NC_056003.1_prot_XP_042438853.1_1208, lcl_NC_055988.1_prot_XP_042456134.1_588, lcl_NC_055988.1_prot_XP_042456135.1_589, lcl_NC_055989.1_prot_XP_042461386.1_594, lcl_NC_055989.1_prot_XP_042461387.1_595, lcl_NC_055989.1_prot_XP_042461388.1_596, lcl_NC_056006.1_prot_XP_042446945.1_146, lcl_NC_056007.1_prot_XP_042449692.1_147, lcl_NC_055998.1_prot_XP_042412604.1_2134, lcl_NC_056007.1_prot_XP_042448339.1_688, rbcL_GeneID:41826170_ribulose, Potri.001G143200, Potri.003G091100, Potri.T029700, Potri.010G011300, Potri.005G185400, Potri.008G219650, Potri.008G219700, Potri.005G064000, Potri.008G100800

Subsystem: 2-Oxocarboxylic acid metabolism